Phenylalanine, tyrosine and tryptophan biosynthesis - Klebsiella oxytoca CAV1374
KEGG pathway koc00400
Organism: Klebsiella oxytoca CAV1374 (Prokaryotes > Bacteria > Enterobacteria > Klebsiella)
The steps and any description are KEGG's general ones. This genome's genes are matched to them by orthology.
Class: Metabolism > Amino acid metabolism

## Shikimate pathway, phosphoenolpyruvate + erythrose-4P => chorismate (module M00022, complete in this genome)
1) Phosphoenolpyruvate + D-Erythrose 4-phosphate => 2-Dehydro-3-deoxy-D-arabino-heptonate 7-phosphate. Phosphoenolpyruvate + D-Erythrose 4-phosphate + H2O <=> 2-Dehydro-3-deoxy-D-arabino-heptonate 7-phosphate + Orthophosphate (R01826, EC 2.5.1.54). Catalysed by 3-deoxy-7-phosphoheptulonate synthase: AB185_14290, AB185_19010, AB185_20705, AB185_27380.
2) 2-Dehydro-3-deoxy-D-arabino-heptonate 7-phosphate => 3-Dehydroquinate. 2-Dehydro-3-deoxy-D-arabino-heptonate 7-phosphate <=> 3-Dehydroquinate + Orthophosphate (R03083, EC 4.2.3.4). Catalysed by 3-dehydroquinate synthase: aroB (AB185_09160).
3) 3-Dehydroquinate <=> 3-Dehydroshikimate. 3-Dehydroquinate <=> 3-Dehydroshikimate + H2O (R03084, EC 4.2.1.10). Catalysed by 3-dehydroquinate dehydratase I: AB185_31620.
4) 3-Dehydroshikimate <=> Shikimate. Shikimate + NADP+ <=> 3-Dehydroshikimate + NADPH + H+ (R02413, EC 1.1.1.25). Catalysed by shikimate dehydrogenase: AB185_09570.
5) Shikimate => Shikimate 3-phosphate. ATP + Shikimate <=> ADP + Shikimate 3-phosphate (R02412, EC 2.7.1.71). Catalysed by shikimate kinase: aroK (AB185_09155), AB185_29865, AB185_07700.
6) Shikimate 3-phosphate <=> 5-O-(1-Carboxyvinyl)-3-phosphoshikimate. Phosphoenolpyruvate + Shikimate 3-phosphate <=> Orthophosphate + 5-O-(1-Carboxyvinyl)-3-phosphoshikimate (R03460, EC 2.5.1.19). Catalysed by 3-phosphoshikimate 1-carboxyvinyltransferase: AB185_26460.
7) 5-O-(1-Carboxyvinyl)-3-phosphoshikimate => Chorismate. 5-O-(1-Carboxyvinyl)-3-phosphoshikimate <=> Chorismate + Orthophosphate (R01714, EC 4.2.3.5). Catalysed by chorismate synthase: AB185_15480.

## Tryptophan biosynthesis, chorismate => tryptophan (module M00023, complete in this genome)
1) Chorismate => Anthranilate. Chorismate + Ammonia <=> Anthranilate + Pyruvate + H2O (R00985, EC 4.1.3.27). Catalysed by anthranilate synthase component I: AB185_23850; anthranilate synthase/phosphoribosyltransferase: AB185_23855. Alternatively: Chorismate + L-Glutamine <=> Anthranilate + Pyruvate + L-Glutamate (R00986, EC 4.1.3.27). Catalysed by anthranilate synthase component I: AB185_23850; anthranilate synthase/phosphoribosyltransferase: AB185_23855.
2) Anthranilate <=> N-(5-Phospho-D-ribosyl)anthranilate. N-(5-Phospho-D-ribosyl)anthranilate + Diphosphate <=> Anthranilate + 5-Phospho-alpha-D-ribose 1-diphosphate (R01073, EC 2.4.2.18). Catalysed by anthranilate synthase/phosphoribosyltransferase: AB185_23855.
3) N-(5-Phospho-D-ribosyl)anthranilate <=> 1-(2-Carboxyphenylamino)-1-deoxy-D-ribulose 5-phosphate (R03509, EC 5.3.1.24). Catalysed by indole-3-glycerol phosphate synthase / phosphoribosylanthranilate isomerase: AB185_23860.
4) 1-(2-Carboxyphenylamino)-1-deoxy-D-ribulose 5-phosphate <=> Indoleglycerol phosphate. 1-(2-Carboxyphenylamino)-1-deoxy-D-ribulose 5-phosphate <=> Indoleglycerol phosphate + CO2 + H2O (R03508, EC 4.1.1.48). Catalysed by indole-3-glycerol phosphate synthase / phosphoribosylanthranilate isomerase: AB185_23860.
5) Indoleglycerol phosphate <=> L-Tryptophan. L-Serine + Indoleglycerol phosphate <=> L-Tryptophan + D-Glyceraldehyde 3-phosphate + H2O (R02722, EC 4.2.1.20). Catalysed by tryptophan synthase alpha chain: AB185_23870; tryptophan synthase beta chain: AB185_23865.

## Phenylalanine biosynthesis, chorismate => phenylpyruvate => phenylalanine (module M00024, complete in this genome)
1) Chorismate <=> Prephenate (R01715, EC 5.4.99.5). Catalysed by chorismate mutase: AB185_23545; chorismate mutase / prephenate dehydratase: pheA (AB185_14305); chorismate mutase / prephenate dehydrogenase: tyrA (AB185_14295).
2) Prephenate => Phenylpyruvate. Prephenate <=> Phenylpyruvate + H2O + CO2 (R01373, EC 4.2.1.51, 4.2.1.91). Catalysed by cyclohexadienyl dehydratase: AB185_13640; chorismate mutase / prephenate dehydratase: pheA.
3) Phenylpyruvate <=> L-Phenylalanine. L-Phenylalanine + 2-Oxoglutarate <=> Phenylpyruvate + L-Glutamate (R00694, EC 2.6.1.1, 2.6.1.57, 2.6.1.9). Catalysed by aspartate aminotransferase: AB185_25735; aspartate aminotransferase: AB185_26360; histidinol-phosphate aminotransferase: AB185_16915; aromatic-amino-acid transaminase: AB185_34520.

## Tyrosine biosynthesis, chorismate => HPP => tyrosine (module M00025, complete in this genome)
1) Chorismate <=> Prephenate. Reaction R01715 (AB185_23545, pheA, tyrA), as in step 1 of module M00024.
2) Prephenate <=> 3-(4-Hydroxyphenyl)pyruvate. Prephenate + NAD+ <=> 3-(4-Hydroxyphenyl)pyruvate + CO2 + NADH + H+ (R01728, EC 1.3.1.12). Catalysed by chorismate mutase / prephenate dehydrogenase: tyrA.
3) 3-(4-Hydroxyphenyl)pyruvate <=> L-Tyrosine. L-Tyrosine + 2-Oxoglutarate <=> 3-(4-Hydroxyphenyl)pyruvate + L-Glutamate (R00734, EC 2.6.1.1, 2.6.1.57, 2.6.1.9). Catalysed by aspartate aminotransferase: AB185_25735; aspartate aminotransferase: AB185_26360; histidinol-phosphate aminotransferase: AB185_16915; aromatic-amino-acid transaminase: AB185_34520.

## Further reactions
- Prephenate => L-Arogenate. Oxaloacetate + L-Arogenate <=> L-Aspartate + Prephenate (R01731, EC 2.6.1.57). Catalysed by aromatic-amino-acid transaminase: AB185_34520.
- L-Arogenate => L-Phenylalanine. L-Arogenate <=> L-Phenylalanine + H2O + CO2 (R00691, EC 4.2.1.51, 4.2.1.91). Catalysed by cyclohexadienyl dehydratase: AB185_13640; chorismate mutase / prephenate dehydratase: pheA.
- 3-Dehydroshikimate => 3,4-Dihydroxybenzoate. 3-Dehydroshikimate <=> 3,4-Dihydroxybenzoate + H2O (R01627, EC 4.2.1.118). Catalysed by 3-dehydroshikimate dehydratase: AB185_19135.
- Shikimate <=> 3-Dehydroshikimate. Shikimate + PQQ <=> 3-Dehydroshikimate + PQQH2 (R02415, EC 1.1.5.8). Catalysed by quinate dehydrogenase (quinone): AB185_21800, AB185_19520.
- Indoleglycerol phosphate <=> Indole. Indoleglycerol phosphate <=> Indole + D-Glyceraldehyde 3-phosphate (R02340, EC 4.2.1.20). Catalysed by tryptophan synthase alpha chain: AB185_23870; tryptophan synthase beta chain: AB185_23865.
- Indole => L-Tryptophan. L-Serine + Indole <=> L-Tryptophan + H2O (R00674, EC 4.2.1.20). Catalysed by tryptophan synthase alpha chain: AB185_23870; tryptophan synthase beta chain: AB185_23865.
- Quinate <=> 3-Dehydroquinate. Quinate + PQQ <=> PQQH2 + 3-Dehydroquinate (R01873, EC 1.1.5.8). Catalysed by quinate dehydrogenase (quinone): AB185_21800, AB185_19520.

## Modules complete in this genome
- Shikimate pathway, phosphoenolpyruvate + erythrose-4P => chorismate (M00022)
- Tryptophan biosynthesis, chorismate => tryptophan (M00023)
- Phenylalanine biosynthesis, chorismate => phenylpyruvate => phenylalanine (M00024)
- Tyrosine biosynthesis, chorismate => HPP => tyrosine (M00025)
